One subsystem of 437897.0 (lanl/friendlyNets), a genome-scale metabolic model of Megamonas funiformis: 3 reactions.
The model file names no subsystems; reactions are grouped by the subsystem or pathway that their identifiers have in BiGG, VMH, KEGG or MetaCyc, so a group may be only a fragment of its pathway.

reaction | equation | compartment | EC | gene rule | PMID
GTP cyclohydrolase IV | H2O + GTP -> PPi + Formate + 2 H+ + (4R)-4-[(S)-(2-amino-4-oxo-3,4,7,8-tetrahydropteridin-6-yl)(hydroxy)methyl]-1,3,2-dioxaphospholan-2-olate 2-oxide | cytosol | 3.5.4.39 | - | -
7,8-dihydroneopterin 2',3'-cyclic phosphate 2'-phosphodiesterase | (4R)-4-[(S)-(2-amino-4-oxo-3,4,7,8-tetrahydropteridin-6-yl)(hydroxy)methyl]-1,3,2-dioxaphospholan-2-olate 2-oxide + H2O -> (1S,2R)-1-(2-amino-4-oxo-3,4,7,8-tetrahydropteridin-6-yl)-1,3-dihydroxypropan-2-yl phosphate + H+ | cytosol | - | - | -
RXN-12358 | H2O + (1S,2R)-1-(2-amino-4-oxo-3,4,7,8-tetrahydropteridin-6-yl)-1,3-dihydroxypropan-2-yl phosphate -> Phosphate + Dihydroneopterin | cytosol | 3.6.1.- | - | -

Subsystem: 6-hydroxymethyl-dihydropterin diphosphate biosynthesis II (Methanocaldococcus)